Enterobacter-Hormaechei (paromita98/RECONSTRUCTION-OF-GENOME-SCALE-METABOLIC-MODEL): preQ0 biosynthesis
Organism: Enterobacter hormaechei
5 reactions and 1 gene.

reaction | equation | compartment | EC | gene rule | PMID
rxn00299_c0: GTP 7,8-8,9-dihydrolase | H2O + GTP => 2 H+ + Formate + 7,8-Dihydroneopterin 3'-triphosphate | cytosol | 3.5.4.16 | NZ_CP035385_1_3186135_3185470 | -
rxn03419_c0: formamidopyrimidine nucleoside triphosphate amidohydrolase | H2O + Formamidopyrimidine nucleoside triphosphate <=> H+ + Formate + 2,5-Diaminopyrimidine nucleoside triphosphate | cytosol | 3.5.4.16 | NZ_CP035385_1_3186135_3185470 | -
rxn03421_c0: 2,5-Diaminopyrimidine nucleoside triphosphate mutase | 2,5-Diaminopyrimidine nucleoside triphosphate <=> 2,5-Diamino-6-(5'-triphosphoryl-3',4'-trihydroxy-2'-oxopentyl)- amino-4-oxopyrimidine | cytosol | 3.5.4.16 | NZ_CP035385_1_3186135_3185470 | -
rxn03174_c0: 2-Amino-4-hydroxy-6-(erythro-1,2,3-trihydroxypropyl) dihydropteridine triphosphate hydrolase | 2,5-Diamino-6-(5'-triphosphoryl-3',4'-trihydroxy-2'-oxopentyl)- amino-4-oxopyrimidine => H2O + 7,8-Dihydroneopterin 3'-triphosphate | cytosol | 3.5.4.16 | NZ_CP035385_1_3186135_3185470 | -
rxn00302_c0: GTP 8,9-hydrolase | H2O + GTP => H+ + Formamidopyrimidine nucleoside triphosphate | cytosol | 3.5.4.16 | NZ_CP035385_1_3186135_3185470 | -